One subsystem of KBase model GCF_001442785.1, a genome-scale metabolic model of Lysobacter capsici: 53 reactions and 14 genes.
The model file names no subsystems; reactions are grouped by the subsystem or pathway that their identifiers have in BiGG, VMH, KEGG or MetaCyc, so a group may be only a fragment of its pathway.

1. diacylglycerol kinase (n-C14:1), EC 2.7.1.107
   ATP + 1,2-Diacyl-sn-glycerol ditetradec-7-enoyl <=> ADP + 1,2-ditetradec-7-enoyl-sn-glycerol 3-phosphate  (cytosol)
   Genes: LC55x_RS18310

2. CDP-diacylglycerol synthetase (n-C14:1), EC 2.7.7.41
   CTP + 1,2-ditetradec-7-enoyl-sn-glycerol 3-phosphate <=> PPi + H+ + CDP-1,2-ditetradec-7-enoylglycerol  (cytosol)
   Genes: LC55x_RS03840 and LC55x_RS08365

3. Phosphatidylglycerol synthase (n-C14:1), EC 2.7.8.5
   Glycerol-3-phosphate + CDP-1,2-ditetradec-7-enoylglycerol <=> CMP + Phosphatidylglycerophosphate ditetradec-7-enoyl  (cytosol)
   Genes: LC55x_RS03805 and LC55x_RS09795

4. Phosphatidylserine syntase (n-C14:1), EC 2.7.8.8
   L-Serine + CDP-1,2-ditetradec-7-enoylglycerol => CMP + 2 H+ + phosphatidylserine ditetradec-7-enoyl  (cytosol)
   Genes: LC55x_RS16755 and LC55x_RS19360 and LC55x_RS10700

5. Phosphatidylserine decarboxylase (n-C14:1), EC 4.1.1.65
   2 H+ + phosphatidylserine ditetradec-7-enoyl <=> CO2 + phosphatidylethanolamine ditetradec-7-enoyl  (cytosol)
   Genes: LC55x_RS13640

6. sn-Glycerol-3-phosphate:NADP+ 2-oxidoreductase, EC 1.1.1.94
   NADP + Glycerol-3-phosphate <=> NADPH + H+ + Glycerone-phosphate  (cytosol)
   Genes: LC55x_RS01360
   KEGG R00844

7. sn-Glycerol-3-phosphate:NAD+ 2-oxidoreductase, EC 1.1.1.8, 1.1.1.94
   NAD + Glycerol-3-phosphate <=> NADH + H+ + Glycerone-phosphate  (cytosol)
   Genes: LC55x_RS01360
   KEGG R00842

8. sn-Glycerol-3-phosphate:(acceptor) 2-oxidoreductase, EC 1.1.5.3, 1.1.99.5
   FAD + H+ + Glycerol-3-phosphate <=> Glycerone-phosphate + FADH2  (cytosol)
   Genes: LC55x_RS04105
   KEGG R00848

9. glycerol-3-phosphate acyltransferase (C18:0), EC 2.3.1.15
   H+ + Glycerol-3-phosphate + Octadecanoyl-ACP => ACP + 1-octadecanoyl-sn-glycerol 3-phosphate  (cytosol)
   Genes: LC55x_RS19915

10. 1-octadecanoyl-sn-glycerol 3-phosphate O-acyltransferase (n-C18:0), EC 2.3.1.51
   2 H+ + Octadecanoyl-ACP + 1-octadecanoyl-sn-glycerol 3-phosphate => ACP + 1,2-dioctadecanoyl-sn-glycerol 3-phosphate  (cytosol)
   Genes: LC55x_RS03835 and LC55x_RS00805

11. CDP-diacylglycerol synthetase (n-C18:0), EC 2.7.7.41
   CTP + 1,2-dioctadecanoyl-sn-glycerol 3-phosphate <=> PPi + H+ + CDP-1,2-dioctadecanoylglycerol  (cytosol)
   Genes: LC55x_RS03840 and LC55x_RS08365

12. Phosphatidylserine syntase (n-C18:0), EC 2.7.8.8
   L-Serine + CDP-1,2-dioctadecanoylglycerol => CMP + 2 H+ + phosphatidylserine dioctadecanoyl  (cytosol)
   Genes: LC55x_RS16755 and LC55x_RS19360 and LC55x_RS10700

13. Phosphatidylserine decarboxylase (n-C18:0), EC 4.1.1.65
   2 H+ + phosphatidylserine dioctadecanoyl <=> CO2 + phosphatidylethanolamine dioctadecanoyl  (cytosol)
   Genes: LC55x_RS13640

14. Phosphatidylglycerol synthase (n-C18:0), EC 2.7.8.5
   Glycerol-3-phosphate + CDP-1,2-dioctadecanoylglycerol <=> CMP + Phosphatidylglycerophosphate dioctadecanoyl  (cytosol)
   Genes: LC55x_RS03805 and LC55x_RS09795

15. phosphatidylglycerol phosphate phosphatase (n-C18:0), EC 3.1.3.27
   H2O + Phosphatidylglycerophosphate dioctadecanoyl => Phosphate + H+ + Phosphatidylglycerol dioctadecanoyl  (cytosol)

16. diacylglycerol kinase (n-C18:0), EC 2.7.1.107
   ATP + 1,2-Diacyl-sn-glycerol dioctadecanoyl <=> ADP + 1,2-dioctadecanoyl-sn-glycerol 3-phosphate  (cytosol)
   Genes: LC55x_RS18310

17. diacylglycerol kinase (n-C18:1), EC 2.7.1.107
   ATP + 1,2-Diacyl-sn-glycerol dioctadec-11-enoyl <=> ADP + 1,2-dioctadec-11-enoyl-sn-glycerol 3-phosphate  (cytosol)
   Genes: LC55x_RS18310

18. CDP-diacylglycerol synthetase (n-C18:1), EC 2.7.7.41
   CTP + 1,2-dioctadec-11-enoyl-sn-glycerol 3-phosphate <=> PPi + H+ + CDP-1,2-dioctadec-11-enoylglycerol  (cytosol)
   Genes: LC55x_RS03840 and LC55x_RS08365

19. Phosphatidylglycerol synthase (n-C18:1), EC 2.7.8.5
   Glycerol-3-phosphate + CDP-1,2-dioctadec-11-enoylglycerol <=> CMP + Phosphatidylglycerophosphate dioctadec-11-enoyl  (cytosol)
   Genes: LC55x_RS03805 and LC55x_RS09795

20. Phosphatidylserine syntase (n-C18:1), EC 2.7.8.8
   L-Serine + CDP-1,2-dioctadec-11-enoylglycerol => CMP + 2 H+ + phosphatidylserine dioctadec-11-enoyl  (cytosol)
   Genes: LC55x_RS16755 and LC55x_RS19360 and LC55x_RS10700

21. Phosphatidylserine decarboxylase (n-C18:1), EC 4.1.1.65
   2 H+ + phosphatidylserine dioctadec-11-enoyl <=> CO2 + phosphatidylethanolamine dioctadec-11-enoyl  (cytosol)
   Genes: LC55x_RS13640

22. diacylglycerol kinase (n-C16:0), EC 2.7.1.107
   ATP + 1,2-Diacyl-sn-glycerol dihexadecanoyl <=> ADP + 1,2-dihexadecanoyl-sn-glycerol 3-phosphate  (cytosol)
   Genes: LC55x_RS18310

23. CDP-diacylglycerol synthetase (n-C16:0), EC 2.7.7.41
   CTP + 1,2-dihexadecanoyl-sn-glycerol 3-phosphate <=> PPi + H+ + CDP-1,2-dihexadecanoylglycerol  (cytosol)
   Genes: LC55x_RS03840 and LC55x_RS08365

24. Phosphatidylglycerol synthase (n-C16:0), EC 2.7.8.5
   Glycerol-3-phosphate + CDP-1,2-dihexadecanoylglycerol <=> CMP + Phosphatidylglycerophosphate dihexadecanoyl  (cytosol)
   Genes: LC55x_RS03805 and LC55x_RS09795

25. Phosphatidylserine syntase (n-C16:0), EC 2.7.8.8
   L-Serine + CDP-1,2-dihexadecanoylglycerol => CMP + 2 H+ + phosphatidylserine dihexadecanoyl  (cytosol)
   Genes: LC55x_RS16755 and LC55x_RS19360 and LC55x_RS10700

26. Phosphatidylserine decarboxylase (n-C16:0), EC 4.1.1.65
   2 H+ + phosphatidylserine dihexadecanoyl <=> CO2 + phosphatidylethanolamine dihexadecanoyl  (cytosol)
   Genes: LC55x_RS13640

27. glycerol-3-phosphate acyltransferase (C12:0), EC 2.3.1.15
   Glycerol-3-phosphate + Dodecanoyl-ACP => ACP + 1-dodecanoyl-sn-glycerol 3-phosphate  (cytosol)
   Genes: LC55x_RS19915

28. 1-tetradecanoyl-sn-glycerol 3-phosphate O-acyltransferase (n-C12:0), EC 2.3.1.51
   H+ + Dodecanoyl-ACP + 1-dodecanoyl-sn-glycerol 3-phosphate => ACP + 1,2-didodecanoyl-sn-glycerol 3-phosphate  (cytosol)
   Genes: LC55x_RS03835 and LC55x_RS00805

29. CDP-diacylglycerol synthetase (n-C12:0), EC 2.7.7.41
   CTP + 1,2-didodecanoyl-sn-glycerol 3-phosphate <=> PPi + H+ + CDP-1,2-didodecanoylglycerol  (cytosol)
   Genes: LC55x_RS03840 and LC55x_RS08365

30. Phosphatidylserine syntase (n-C12:0), EC 2.7.8.8
   L-Serine + CDP-1,2-didodecanoylglycerol => CMP + 2 H+ + phosphatidylserine didodecanoyl  (cytosol)
   Genes: LC55x_RS16755 and LC55x_RS19360 and LC55x_RS10700

31. Phosphatidylserine decarboxylase (n-C12:0), EC 4.1.1.65
   2 H+ + phosphatidylserine didodecanoyl <=> CO2 + phosphatidylethanolamine didodecanoyl  (cytosol)
   Genes: LC55x_RS13640

32. Phosphatidylglycerol synthase (n-C12:0), EC 2.7.8.5
   Glycerol-3-phosphate + CDP-1,2-didodecanoylglycerol <=> CMP + Phosphatidylglycerophosphate didodecanoyl  (cytosol)
   Genes: LC55x_RS03805 and LC55x_RS09795

33. diacylglycerol kinase (n-C12:0), EC 2.7.1.107
   ATP + 1,2-Diacyl-sn-glycerol didodecanoyl <=> ADP + 1,2-didodecanoyl-sn-glycerol 3-phosphate  (cytosol)
   Genes: LC55x_RS18310

34. glycerol-3-phosphate acyltransferase (C14:0), EC 2.3.1.15
   Glycerol-3-phosphate + Myristoyl-ACP => ACP + 1-tetradecanoyl-sn-glycerol 3-phosphate  (cytosol)
   Genes: LC55x_RS19915

35. 1-tetradecanoyl-sn-glycerol 3-phosphate O-acyltransferase (n-C14:0), EC 2.3.1.51
   H+ + Myristoyl-ACP + 1-tetradecanoyl-sn-glycerol 3-phosphate => ACP + 1,2-ditetradecanoyl-sn-glycerol 3-phosphate  (cytosol)
   Genes: LC55x_RS03835 and LC55x_RS00805

36. CDP-diacylglycerol synthetase (n-C14:0), EC 2.7.7.41
   CTP + 1,2-ditetradecanoyl-sn-glycerol 3-phosphate <=> PPi + H+ + CDP-1,2-ditetradecanoylglycerol  (cytosol)
   Genes: LC55x_RS03840 and LC55x_RS08365

37. Phosphatidylserine syntase (n-C14:0), EC 2.7.8.8
   L-Serine + CDP-1,2-ditetradecanoylglycerol => CMP + 2 H+ + phosphatidylserine ditetradecanoyl  (cytosol)
   Genes: LC55x_RS16755 and LC55x_RS19360 and LC55x_RS10700

38. Phosphatidylserine decarboxylase (n-C14:0), EC 4.1.1.65
   2 H+ + phosphatidylserine ditetradecanoyl <=> CO2 + phosphatidylethanolamine ditetradecanoyl  (cytosol)
   Genes: LC55x_RS13640

39. Phosphatidylglycerol synthase (n-C14:0), EC 2.7.8.5
   Glycerol-3-phosphate + CDP-1,2-ditetradecanoylglycerol <=> CMP + Phosphatidylglycerophosphate ditetradecanoyl  (cytosol)
   Genes: LC55x_RS03805 and LC55x_RS09795

40. diacylglycerol kinase (n-C14:0), EC 2.7.1.107
   ATP + 1,2-Diacyl-sn-glycerol ditetradecanoyl <=> ADP + 1,2-ditetradecanoyl-sn-glycerol 3-phosphate  (cytosol)
   Genes: LC55x_RS18310

41. glycerol-3-phosphate acyltransferase (C18:1), EC 2.3.1.15
   2 H+ + Glycerol-3-phosphate + Octadecenoyl-ACP => ACP + 1-octadec-11-enoyl-sn-glycerol 3-phosphate  (cytosol)
   Genes: LC55x_RS19915

42. 1-octadec-7-enoyl-sn-glycerol 3-phosphate O-acyltransferase (n-C18:1), EC 2.3.1.51
   H+ + Octadecenoyl-ACP + 1-octadec-11-enoyl-sn-glycerol 3-phosphate => ACP + 1,2-dioctadec-11-enoyl-sn-glycerol 3-phosphate  (cytosol)
   Genes: LC55x_RS03835 and LC55x_RS00805

43. glycerol-3-phosphate acyltransferase (C14:1), EC 2.3.1.15
   2 H+ + Glycerol-3-phosphate + Tetradecenoyl-ACP => ACP + 1-tetradec-7-enoyl-sn-glycerol 3-phosphate  (cytosol)
   Genes: LC55x_RS19915

44. 1-tetradec-7-enoyl-sn-glycerol 3-phosphate O-acyltransferase (n-C14:1), EC 2.3.1.51
   H+ + Tetradecenoyl-ACP + 1-tetradec-7-enoyl-sn-glycerol 3-phosphate => ACP + 1,2-ditetradec-7-enoyl-sn-glycerol 3-phosphate  (cytosol)
   Genes: LC55x_RS03835 and LC55x_RS00805

45. glycerol-3-phosphate acyltransferase (C16:1), EC 2.3.1.15
   2 H+ + Glycerol-3-phosphate + Hexadecenoyl-ACP => ACP + 1-hexadec-9-enoyl-sn-glycerol 3-phosphate  (cytosol)
   Genes: LC55x_RS19915

46. 1-hexadec-7-enoyl-sn-glycerol 3-phosphate O-acyltransferase (n-C16:1), EC 2.3.1.51
   H+ + Hexadecenoyl-ACP + 1-hexadec-9-enoyl-sn-glycerol 3-phosphate => ACP + 1,2-dihexadec-9-enoyl-sn-glycerol 3-phosphate  (cytosol)
   Genes: LC55x_RS03835 and LC55x_RS00805

47. CDP-diacylglycerol synthetase (n-C16:1), EC 2.7.7.41
   CTP + 1,2-dihexadec-9-enoyl-sn-glycerol 3-phosphate <=> PPi + H+ + CDP-1,2-dihexadec-9-enoylglycerol  (cytosol)
   Genes: LC55x_RS03840 and LC55x_RS08365

48. Phosphatidylserine syntase (n-C16:1), EC 2.7.8.8
   L-Serine + CDP-1,2-dihexadec-9-enoylglycerol => CMP + 2 H+ + phosphatidylserine dihexadec-9-enoyl  (cytosol)
   Genes: LC55x_RS16755 and LC55x_RS19360 and LC55x_RS10700

49. Phosphatidylserine decarboxylase (n-C16:1), EC 4.1.1.65
   2 H+ + phosphatidylserine dihexadec-9-enoyl <=> CO2 + phosphatidylethanolamine dihexadec-9enoyl  (cytosol)
   Genes: LC55x_RS13640

50. Phosphatidylglycerol synthase (n-C16:1), EC 2.7.8.5
   Glycerol-3-phosphate + CDP-1,2-dihexadec-9-enoylglycerol <=> CMP + Phosphatidylglycerophosphate dihexadec-9-enoyl  (cytosol)
   Genes: LC55x_RS03805 and LC55x_RS09795

51. diacylglycerol kinase (n-C16:1), EC 2.7.1.107
   ATP + 1,2-Diacyl-sn-glycerol dihexadec-9-enoyl <=> ADP + 1,2-dihexadec-9-enoyl-sn-glycerol 3-phosphate  (cytosol)
   Genes: LC55x_RS18310

52. glycerol-3-phosphate acyltransferase (C16:0), EC 2.3.1.15
   2 H+ + Glycerol-3-phosphate + Palmitoyl-ACP => ACP + 1-hexadecanoyl-sn-glycerol 3-phosphate  (cytosol)
   Genes: LC55x_RS19915

53. 1-hexadecanoyl-sn-glycerol 3-phosphate O-acyltransferase (n-C16:0), EC 2.3.1.51
   H+ + Palmitoyl-ACP + 1-hexadecanoyl-sn-glycerol 3-phosphate => ACP + 1,2-dihexadecanoyl-sn-glycerol 3-phosphate  (cytosol)
   Genes: LC55x_RS03835 and LC55x_RS00805

Genes: LC55x_RS03835, LC55x_RS00805, LC55x_RS18310, LC55x_RS03840, LC55x_RS08365, LC55x_RS16755, LC55x_RS19360, LC55x_RS10700, LC55x_RS13640, LC55x_RS01360, LC55x_RS19915, LC55x_RS03805, LC55x_RS09795, LC55x_RS04105

Subsystem: Glycerophospholipid metabolism